AGORA2 Escherichia coli 2756500: Vitamin B6 metabolism
Organism: Escherichia coli 2756500
15 reactions and 19 genes.

reaction | equation | compartment | EC | gene rule | PMID
E4PD: Erythrose 4-phosphate dehydrogenase | D-Erythrose 4-phosphate + H2O + NAD+ ⇌ 4-Phospho-D-erythronate + 2 H+ + NADH | cytosol | 1.2.1.72 | 1116012.3.1759.peg | -
PERD: Erythronate 4-phosphate (4per) dehydrogenase | 4-Phospho-D-erythronate + NAD+ ⇌ H+ + NADH + 2-Oxo-3-hydroxy-4-phosphobutanoate | cytosol | 1.1.1.290 | 1116012.3.2702_3.peg or 1116012.3.3416_4.peg | -
OHPBAT: O-Phospho-4-hydroxy-L-threonine:2-oxoglutarate aminotransferase | L-glutamate + 2-Oxo-3-hydroxy-4-phosphobutanoate ⇌ 2-Oxoglutarate + O-Phospho-4-hydroxy-L-threonine | cytosol | 2.6.1.52 | 1116012.3.1226.peg | -
4HTHRS: 4-Hydroxy-L-threonine synthase | H2O + O-Phospho-4-hydroxy-L-threonine → 4-Hydroxy-L-threonine + phosphate | cytosol | 4.2.3.1 | EC2756500_RS26585 or WP_001637140.1 | -
PHTHRDH: NAD-dependent threonine 4-phosphate dehydrogenase | NAD+ + O-Phospho-4-hydroxy-L-threonine ⇌ 2-Amino-3-oxo-4-phosphonooxybutyrate + H+ + NADH | cytosol | 1.1.1.262 | 1116012.3.312_6.peg | -
AMOPBHL: 4-hydroxythreonine-4-phosphate dehydrogenase | 2-Amino-3-oxo-4-phosphonooxybutyrate + H+ → 3-Amino-2-oxopropyl phosphate + CO2 | cytosol | 1.1.1.262 | EC2756500_RS01690 | -
PDX5PSYN: pyridoxine 5-phosphate synthase | 3-Amino-2-oxopropyl phosphate + 1-deoxy-D-xylulose 5-phosphate → 2 H2O + H+ + Pyridoxine 5-phosphate + phosphate | cytosol | 2.6.99.2 | 1116012.3.3057.peg | -
PDX5PO: Pyridoxine 5-Phosphate Oxidase | O2 + Pyridoxine 5-phosphate → Hydrogen peroxide + Pyridoxal 5-phosphate | cytosol | 1.4.3.5 | 1116012.3.1959.peg | -
PYDXPP: Pyridoxal 5-Phosphate Phosphatase | H2O + Pyridoxal 5-phosphate → phosphate + Pyridoxal | cytosol | 3.1.3.74 | 1116012.3.1028_16.peg | -
PYDXK: Pyridoxal Kinase | ATP + Pyridoxal → ADP + H+ + Pyridoxal 5-phosphate | cytosol | 2.7.1.35 | 1116012.3.1957_11.peg or 1116012.3.2894_11.peg | -
PDX5PO2: pyridoxine 5-phosphate oxidase (anaerboic | NAD+ + Pyridoxine 5-phosphate → H+ + NADH + Pyridoxal 5-phosphate | cytosol | 1.4.3.5 | - | -
POTOR: 4-(phosphonooxy)threonine:NAD oxidoreductase | NAD+ + O-Phospho-4-hydroxy-L-threonine ⇌ 3-Amino-2-oxopropyl phosphate + CO2 + NADH | cytosol | - | EC2756500_RS01690 | -
PYDAMK: Pyridoxamine Kinase | ATP + Pyridoxamine → ADP + H+ + Pyridoxamine 5-phosphate | cytosol | 2.7.1.35 | (WP_000789751.1 or EC2756500_RS14810 or EC2756500_RS10015) or (WP_000241660.1 or EC2756500_RS26580) | -
PYAM5POr: Pyridoxamine 5-Phosphate Oxidase | H2O + O2 + Pyridoxamine 5-phosphate → Hydrogen peroxide + Ammonium + Pyridoxal 5-phosphate | cytosol | 1.4.3.5 | EC2756500_RS10025 | -
PYDXNK: Pyridoxine Kinase | ATP + Pyridoxine → ADP + H+ + Pyridoxine 5-phosphate | cytosol | 2.7.1.35 | (EC2756500_RS10015 or WP_000789751.1 or EC2756500_RS14810) or (EC2756500_RS26580 or WP_000241660.1) | -

Genes: EC2756500_RS26585, WP_001637140.1, EC2756500_RS01690, 1116012.3.1759.peg, 1116012.3.1226.peg, 1116012.3.1959.peg, 1116012.3.3057.peg, 1116012.3.2702_3.peg, 1116012.3.3416_4.peg, 1116012.3.312_6.peg, EC2756500_RS10025, WP_000789751.1, EC2756500_RS14810, EC2756500_RS10015, WP_000241660.1, EC2756500_RS26580, 1116012.3.1957_11.peg, 1116012.3.2894_11.peg, 1116012.3.1028_16.peg